One subsystem of 486.36 (emmamglass/PATHGENN), a genome-scale metabolic model of Neisseria lactamica: 10 reactions and 13 genes.
The model file names no subsystems; reactions are grouped by the subsystem or pathway that their identifiers have in BiGG, VMH, KEGG or MetaCyc, so a group may be only a fragment of its pathway.
The model names genes by KEGG entries, such as nmi:NMO_1409. These are probably homologs, not this organism's own genes.

reaction | equation | compartment | EC | gene rule | PMID
Histidinol dehydrogenase | L-Histidinol + NAD ⇌ NADH + H+ + L-Histidinal | cytosol | 1.1.1.23 | nmi:NMO_1409 | -
Histidinal dehydrogenase | L-Histidinal + H2O + NAD ⇌ L-Histidine + NADH + 2 H+ | cytosol | 1.1.1.23 | nmi:NMO_1409 | -
Phosphoribosyladenosine Triphosphate:Pyrophosphate Phosphoribosyltransferase | ATP + PRPP → PPi + H+ + Phosphoribosyl-ATP | cytosol | 2.4.2.17 | nla:NLA_14170 or nla:NLA_7040 | -
Phosphoribosyl-Atp Pyrophosphatase | Phosphoribosyl-ATP + H2O → Phosphoribosyl-AMP + PPi + 2 H+ | cytosol | 3.6.1.31 | nla:NLA_16300 or vff:VITFI_CDS0187 | -
1-(5-phospho-D-ribosyl)-AMP 1,6-hydrolase | H2O + Phosphoribosyl-AMP ⇌ phosphoribosylformiminoaicar-phosphate | cytosol | 3.5.4.19 | nmz:NMBNZ0533_0670 or vff:VITFI_CDS0187 | -
1-(5-Phosphoribosyl)-5-[(5-Phosphoribosylamino)Methylideneamino]Imidazole-4-Carboxamide Ketol-Isomerase | phosphoribosylformiminoaicar-phosphate ⇌ phosphoribulosylformimino-AICAR-phosphate | cytosol | 5.3.1.16 | nla:NLA_16020 | -
GLUTAMIDOTRANS-RXN | L-Glutamine + phosphoribulosylformimino-AICAR-phosphate → D-erythro-imidazol-glycerol-phosphate + AICAR + L-Glutamate + H+ | cytosol | 2.4.2.-, 4.1.3.-, 4.3.2.10 | nmd:NMBG2136_0569 or rsy:RSUY_05230 or nme:NMB0628 | -
5-Amino-2-oxopentanoate:2-oxoglutarate aminotransferase | imidazole acetol-phosphate + L-Glutamate ⇌ L-histidinol-phosphate + 2-Oxoglutarate | cytosol | 2.6.1.9 | nla:NLA_7010 | -
D-erythro-1-(Imidazol-4-yl)glycerol 3-phosphate hydro-lyase | D-erythro-imidazol-glycerol-phosphate → H2O + imidazole acetol-phosphate | cytosol | 4.2.1.19 | nla:NLA_7000 | -
N-Methylhistamine:Oxygen Oxidoreductase (Deaminating) (Copper-Containing) | 3-Methylhistamine + H2O + O2 → Methylimidazoleacetaldehyde + NH3 + H2O2 | cytosol | 1.4.3.4 | bgz:XH91_30775 | -

Genes: nmd:NMBG2136_0569, rsy:RSUY_05230, nme:NMB0628, nla:NLA_16300, vff:VITFI_CDS0187, nmz:NMBNZ0533_0670, nla:NLA_16020, nla:NLA_7010, nmi:NMO_1409, nla:NLA_14170, nla:NLA_7040, bgz:XH91_30775, nla:NLA_7000

Subsystem: Histidine metabolism